One subsystem of 1736229.0 (lanl/friendlyNets), a genome-scale metabolic model of Devosia sp. Leaf64: 14 reactions and 16 genes.
The model file names no subsystems; reactions are grouped by the subsystem or pathway that their identifiers have in BiGG, VMH, KEGG or MetaCyc, so a group may be only a fragment of its pathway.

reaction | equation | compartment | EC | gene rule | PMID
5-Amino-2-oxopentanoate:2-oxoglutarate aminotransferase | L-histidinol-phosphate + 2-Oxoglutarate <-> imidazole acetol-phosphate + L-Glutamate | cytosol | 2.6.1.9 | WP_062629471.1 and (WP_062629471.1 or WP_062631813.1) | -
N-Formyl-L-glutamate amidohydrolase | N-Formyl-L-glutamate + H2O <-> Formate + L-Glutamate | cytosol | 3.5.1.68 | WP_061909616.1 | -
1-(5-phospho-D-ribosyl)-ATP:diphosphate phospho-alpha-D-ribosyl-transferase | ATP + PRPP -> Phosphoribosyl-ATP + PPi + H+ | cytosol | 2.4.2.17 | WP_062629419.1 | -
Phosphoribosyl-ATP pyrophosphohydrolase | H2O + Phosphoribosyl-ATP -> PPi + 2 H+ + Phosphoribosyl-AMP | cytosol | 3.6.1.31 | WP_244484028.1 | -
1-(5-phospho-D-ribosyl)-AMP 1,6-hydrolase | Phosphoribosyl-AMP + H2O <-> phosphoribosylformiminoaicar-phosphate | cytosol | 3.5.4.19 | WP_062630335.1 | -
N-(5'-Phospho-D-ribosylformimino)-5-amino-1- (5''-phospho-D-ribosyl)-4-imidazolecarboxamide ketol-isomerase | H+ + phosphoribosylformiminoaicar-phosphate <-> phosphoribulosylformimino-AICAR-phosphate | cytosol | 5.3.1.16 | WP_062630549.1 | -
Imidazole-glycerol-3-phosphate synthase | L-Glutamine + phosphoribulosylformimino-AICAR-phosphate -> D-erythro-imidazol-glycerol-phosphate + L-Glutamate + 2 H+ + AICAR | cytosol | 2.4.2.-, 4.1.3.-, 4.3.2.10 | WP_062630550.1 or WP_062630694.1 | -
D-erythro-1-(Imidazol-4-yl)glycerol 3-phosphate hydro-lyase | D-erythro-imidazol-glycerol-phosphate -> H2O + imidazole acetol-phosphate | cytosol | 4.2.1.19 | WP_156352120.1 | -
L-Histidinol-phosphate phosphohydrolase | H2O + L-histidinol-phosphate -> L-Histidinol + Phosphate | cytosol | 3.1.3.15 | WP_062629150.1 | -
L-Histidinol:NAD+ oxidoreductase | NAD + L-Histidinol <-> L-Histidinal + NADH + H+ | cytosol | 1.1.1.23 | WP_062629353.1 or WP_062629609.1 | -
L-Histidinal:NAD+ oxidoreductase | H2O + NAD + L-Histidinal -> NADH + 2 H+ + L-Histidine | cytosol | 1.1.1.23 | WP_062629353.1 or WP_062629609.1 | -
L-histidine ammonia-lyase (urocanate-forming) | L-Histidine -> Urocanate + NH3 | cytosol | 4.3.1.3 | WP_061907201.1 | -
4,5-Dihydro-4-oxo-5-imidazolepropanoate hydro-lyase | 4-Imidazolone-5-propanoate + H+ <-> H2O + Urocanate | cytosol | 4.2.1.49 | WP_062631406.1 | -
Imidazole acetaldehyde:NAD+ oxidoreductase | Imidazole acetaldehyde + H2O + NAD -> 4-Imidazoleacetate + NADH + 2 H+ | cytosol | 1.2.1.3 | WP_062629330.1 | -

Subsystem: Histidine metabolism